Pathway: 2-Oxocarboxylic acid metabolism - Streptomyces roseicoloratus
KEGG pathway sroc01210
Organism: Streptomyces roseicoloratus (Prokaryotes > Bacteria > Actinomycetota > Streptomyces)
Genes are placed on KEGG's reference pathway by orthology. The organism may not use every step.
Class: Pathway map

2-Oxocarboxylic acids, also called 2-oxo acids and alpha-keto acids, are the most elementary set of metabolites that includes pyruvate (2-oxopropanoate), 2-oxobutanoate, oxaloacetate (2-oxosuccinate) and 2-oxoglutarate. This diagram illustrates the architecture of chain extension and modification reaction modules for 2-oxocarboxylic acids. The chain extension module RM001 is a tricarboxylic pathway where acetyl-CoA derived carbon is used to extend the chain length by one. The chain modification modules RM002 (including RM032) and RM033, together with a reductive amination step (RC00006 or RC00036), generate basic and branched-chain amino acids, respectively. The modification module RM030 is used in the biosynthesis of glucosinolates, a class of plant secondary metabolites, for conversion to oxime followed by addition of thio-glucose moiety. Furthermore, the chain extension from 2-oxoadipate to 2-oxosuberate is followed by coenzyme B biosynthesis in methonogenic archaea.

## Citrate cycle, first carbon oxidation, oxaloacetate => 2-oxoglutarate (module M00010, complete in this genome)
(1) Oxaloacetate + Acetyl-CoA => Citrate. Citrate + CoA <=> Acetyl-CoA + H2O + Oxaloacetate (R00351, EC 2.3.3.1). Catalysed by citrate synthase: RGF97_13850, RGF97_21805.
(2) Citrate => Isocitrate. Citrate <=> cis-Aconitate + H2O (R01325, EC 4.2.1.3). Catalysed by aconitate hydratase A / 2-methylisocitrate dehydratase: acnA (RGF97_05890). Then: Isocitrate <=> cis-Aconitate + H2O (R01900, EC 4.2.1.3). Catalysed by aconitate hydratase A / 2-methylisocitrate dehydratase: acnA. Alternatively: Citrate <=> Isocitrate (R01324, EC 4.2.1.3). Catalysed by aconitate hydratase A / 2-methylisocitrate dehydratase: acnA.
(3) Isocitrate => 2-Oxoglutarate. Isocitrate + NADP+ <=> Oxalosuccinate + NADPH + H+ (R01899, EC 1.1.1.42). Catalysed by isocitrate dehydrogenase: RGF97_31195. Then: Oxalosuccinate <=> 2-Oxoglutarate + CO2 (R00268, EC 1.1.1.42). Catalysed by isocitrate dehydrogenase: RGF97_31195. Alternatively: Isocitrate + NADP+ <=> 2-Oxoglutarate + CO2 + NADPH + H+ (R00267, EC 1.1.1.42). Catalysed by isocitrate dehydrogenase: RGF97_31195.

## Valine/isoleucine biosynthesis, pyruvate => valine / 2-oxobutanoate => isoleucine (module M00019, partly present)
(1) Pyruvate => (S)-2-Acetolactate. (S)-2-Acetolactate + CO2 <=> 2 Pyruvate (R00226, EC 2.2.1.6). Catalysed by acetolactate synthase I/II/III large subunit: RGF97_02010, RGF97_08740; acetolactate synthase I/III small subunit: ilvN (RGF97_08735).
(2) (S)-2-Acetolactate => 3-Hydroxy-3-methyl-2-oxobutanoic acid. Reaction R05071. No gene is listed for this step.
(3) 3-Hydroxy-3-methyl-2-oxobutanoic acid => (R)-2,3-Dihydroxy-3-methylbutanoate. Reaction R04440. No gene is listed for this step.
(4) (R)-2,3-Dihydroxy-3-methylbutanoate => 3-Methyl-2-oxobutanoic acid. (R)-2,3-Dihydroxy-3-methylbutanoate <=> 3-Methyl-2-oxobutanoic acid + H2O (R04441, EC 4.2.1.9). Catalysed by dihydroxy-acid dehydratase: ilvD (RGF97_18715).
(5) 3-Methyl-2-oxobutanoic acid <=> L-Valine. L-Valine + 2-Oxoglutarate <=> 3-Methyl-2-oxobutanoic acid + L-Glutamate (R01214, EC 2.6.1.42). Catalysed by branched-chain amino acid aminotransferase: RGF97_08660, RGF97_28335.
(6) New starting compound: 2-Oxobutanoate => (S)-2-Aceto-2-hydroxybutanoate. Pyruvate + 2-Oxobutanoate <=> (S)-2-Aceto-2-hydroxybutanoate + CO2 (R08648, EC 2.2.1.6). Catalysed by acetolactate synthase I/II/III large subunit: RGF97_02010, RGF97_08740; acetolactate synthase I/III small subunit: ilvN.
(7) (S)-2-Aceto-2-hydroxybutanoate => (R)-3-Hydroxy-3-methyl-2-oxopentanoate. Reaction R05069. No gene is listed for this step.
(8) (R)-3-Hydroxy-3-methyl-2-oxopentanoate => (R)-2,3-Dihydroxy-3-methylpentanoate. Reaction R05068. No gene is listed for this step.
(9) (R)-2,3-Dihydroxy-3-methylpentanoate => (S)-3-Methyl-2-oxopentanoic acid. (R)-2,3-Dihydroxy-3-methylpentanoate <=> (S)-3-Methyl-2-oxopentanoic acid + H2O (R05070, EC 4.2.1.9). Catalysed by dihydroxy-acid dehydratase: ilvD.
(10) (S)-3-Methyl-2-oxopentanoic acid <=> L-Isoleucine. L-Isoleucine + 2-Oxoglutarate <=> (S)-3-Methyl-2-oxopentanoic acid + L-Glutamate (R02199, EC 2.6.1.42). Catalysed by branched-chain amino acid aminotransferase: RGF97_08660, RGF97_28335.

## Ornithine biosynthesis, glutamate => ornithine (module M00028, partly present)
(1) L-Glutamate => N-Acetyl-L-glutamate. Acetyl-CoA + L-Glutamate <=> CoA + N-Acetyl-L-glutamate (R00259, EC 2.3.1.1). Catalysed by amino-acid N-acetyltransferase: RGF97_18535; glutamate N-acetyltransferase / amino-acid N-acetyltransferase: argJ (RGF97_28155).
(2) N-Acetyl-L-glutamate => N-Acetyl-L-glutamate 5-phosphate. Reaction R02649. No gene is listed for this step.
(3) N-Acetyl-L-glutamate 5-phosphate => N-Acetyl-L-glutamate 5-semialdehyde. N-Acetyl-L-glutamate 5-semialdehyde + Orthophosphate + NADP+ <=> N-Acetyl-L-glutamate 5-phosphate + NADPH + H+ (R03443, EC 1.2.1.38). Catalysed by N-acetyl-gamma-glutamyl-phosphate reductase: argC (RGF97_28150).
(4) N-Acetyl-L-glutamate 5-semialdehyde => N-Acetylornithine. N-Acetylornithine + 2-Oxoglutarate <=> N-Acetyl-L-glutamate 5-semialdehyde + L-Glutamate (R02283, EC 2.6.1.11). Catalysed by acetylornithine/N-succinyldiaminopimelate aminotransferase: RGF97_28165.
(5) N-Acetylornithine => L-Ornithine. N-Acetylornithine + L-Glutamate <=> L-Ornithine + N-Acetyl-L-glutamate (R02282, EC 2.3.1.35). Catalysed by glutamate N-acetyltransferase / amino-acid N-acetyltransferase: argJ.

## Lysine biosynthesis, mediated by LysW, 2-aminoadipate => lysine (module M00031, partly present)
(1) L-2-Aminoadipate => LysW-gamma-L-alpha-aminoadipate. L-2-Aminoadipate + alpha-Aminoadipate carrier protein LysW + ATP <=> LysW-gamma-L-alpha-aminoadipate + ADP + Orthophosphate (R09775, EC 6.3.2.43). Catalysed by [lysine-biosynthesis-protein LysW]---L-2-aminoadipate ligase: RGF97_02730, RGF97_22075.
(2) LysW-gamma-L-alpha-aminoadipate => LysW-gamma-L-alpha-aminoadipyl 6-phosphate. LysW-gamma-L-alpha-aminoadipate + ATP <=> LysW-gamma-L-alpha-aminoadipyl 6-phosphate + ADP (R09776, EC 2.7.2.17). Catalysed by [amino group carrier protein]-L-2-aminoadipate/L-glutamate 6-kinase: RGF97_02775, RGF97_22060.
(3) LysW-gamma-L-alpha-aminoadipyl 6-phosphate => LysW-gamma-L-alpha-aminoadipate 6-semialdehyde. LysW-gamma-L-alpha-aminoadipyl 6-phosphate + NADPH + H+ <=> LysW-gamma-L-alpha-aminoadipate 6-semialdehyde + NADP+ + Orthophosphate (R09777, EC 1.2.1.103). Catalysed by [amino group carrier protein]-6-phospho-L-2-aminoadipate/5-phospho-L-glutamate reductase: argC (RGF97_02770), argC (RGF97_22065).
(4) LysW-gamma-L-alpha-aminoadipate 6-semialdehyde => LysW-gamma-L-lysine. Reaction R09778. No gene is listed for this step.
(5) LysW-gamma-L-lysine => L-Lysine. LysW-gamma-L-lysine + H2O <=> L-Lysine + alpha-Aminoadipate carrier protein LysW (R09779, EC 3.5.1.130). Catalysed by [amino group carrier protein]-lysine/ornithine hydrolase: RGF97_02725, RGF97_22055.

## Leucine biosynthesis, 2-oxoisovalerate => 2-oxoisocaproate (module M00432, partly present)
(1) 3-Methyl-2-oxobutanoic acid + Acetyl-CoA => alpha-Isopropylmalate. alpha-Isopropylmalate + CoA <=> Acetyl-CoA + 3-Methyl-2-oxobutanoic acid + H2O (R01213, EC 2.3.3.13). Catalysed by 2-isopropylmalate synthase: cimA (RGF97_08620), leuA (RGF97_23335).
(2) alpha-Isopropylmalate => (2R,3S)-3-Isopropylmalate. alpha-Isopropylmalate <=> 2-Isopropylmaleate + H2O (R03968, EC 4.2.1.33). Catalysed by 3-isopropylmalate/(R)-2-methylmalate dehydratase small subunit: leuD (RGF97_08455). Then: (2R,3S)-3-Isopropylmalate <=> 2-Isopropylmaleate + H2O (R04001, EC 4.2.1.33). Catalysed by 3-isopropylmalate/(R)-2-methylmalate dehydratase small subunit: leuD.
(3) (2R,3S)-3-Isopropylmalate => 4-Methyl-2-oxopentanoate. (2R,3S)-3-Isopropylmalate + NAD+ <=> (2S)-2-Isopropyl-3-oxosuccinate + NADH + H+ (R04426, EC 1.1.1.85). Catalysed by 3-isopropylmalate dehydrogenase: RGF97_08665. Then: 4-Methyl-2-oxopentanoate + CO2 <=> (2S)-2-Isopropyl-3-oxosuccinate (R01652). Non-enzymatic.

## Ornithine biosynthesis, mediated by LysW, glutamate => ornithine (module M00763, partly present)
(1) L-Glutamate => LysW-L-glutamate. Reaction R10929. No gene is listed for this step.
(2) LysW-L-glutamate => LysW-L-glutamyl 5-phosphate. LysW-L-glutamate + ATP <=> LysW-L-glutamyl 5-phosphate + ADP (R10930, EC 2.7.2.19). Catalysed by [amino group carrier protein]-L-2-aminoadipate/L-glutamate 6-kinase: RGF97_02775, RGF97_22060.
(3) LysW-L-glutamyl 5-phosphate => LysW-L-glutamate 5-semialdehyde. LysW-L-glutamyl 5-phosphate + NADPH + H+ <=> LysW-L-glutamate 5-semialdehyde + NADP+ + Orthophosphate (R10931, EC 1.2.1.106). Catalysed by [amino group carrier protein]-6-phospho-L-2-aminoadipate/5-phospho-L-glutamate reductase: argC.
(4) LysW-L-glutamate 5-semialdehyde => LysW-L-ornithine. Reaction R10932. No gene is listed for this step.
(5) LysW-L-ornithine => L-Ornithine. LysW-L-ornithine + H2O <=> L-Ornithine + alpha-Aminoadipate carrier protein LysW (R10933, EC 3.5.1.132). Catalysed by [amino group carrier protein]-lysine/ornithine hydrolase: RGF97_02725, RGF97_22055.

## Further reactions
(R)-2-Methylmalate => 2-Methylmaleate. (R)-2-Methylmalate <=> 2-Methylmaleate + H2O (R03896, EC 4.2.1.35). Catalysed by 3-isopropylmalate/(R)-2-methylmalate dehydratase small subunit: leuD.
2-Methylmaleate => D-erythro-3-Methylmalate. 2-Methylmaleate + H2O <=> D-erythro-3-Methylmalate (R03898, EC 4.2.1.35). Catalysed by 3-isopropylmalate/(R)-2-methylmalate dehydratase small subunit: leuD.
D-erythro-3-Methylmalate => 2-Oxobutanoate. 2-Oxobutanoate + CO2 + NADH + H+ <=> D-erythro-3-Methylmalate + NAD+ (R00994, EC 1.1.1.85). Catalysed by 3-isopropylmalate dehydrogenase: RGF97_08665.
4-Phospho-L-aspartate => L-Aspartate 4-semialdehyde. L-Aspartate 4-semialdehyde + Orthophosphate + NADP+ <=> 4-Phospho-L-aspartate + NADPH + H+ (R02291, EC 1.2.1.11). Catalysed by aspartate-semialdehyde dehydrogenase: RGF97_17655.
L-Aspartate 4-semialdehyde => L-2,4-Diaminobutanoate. L-Glutamate + L-Aspartate 4-semialdehyde <=> 2-Oxoglutarate + L-2,4-Diaminobutanoate (R06977, EC 2.6.1.76). Catalysed by diaminobutyrate-2-oxoglutarate transaminase: RGF97_07325, ectB (RGF97_32850).
2-Oxoglutarate <=> L-Glutamate. L-Alanine + 2-Oxoglutarate <=> Pyruvate + L-Glutamate (R00258, EC 2.6.1.2). Catalysed by alanine-synthesizing transaminase: RGF97_11240.
Links 2-Oxoglutarate + L-Phenylalanine and L-Glutamate + Phenylpyruvate. L-Phenylalanine + 2-Oxoglutarate <=> Phenylpyruvate + L-Glutamate (R00694, EC 2.6.1.1). Catalysed by aspartate aminotransferase: RGF97_12825, RGF97_22330.
Links 2-Oxoglutarate + L-Tyrosine and L-Glutamate + 3-(4-Hydroxyphenyl)pyruvate. L-Tyrosine + 2-Oxoglutarate <=> 3-(4-Hydroxyphenyl)pyruvate + L-Glutamate (R00734, EC 2.6.1.1). Catalysed by aspartate aminotransferase: RGF97_12825, RGF97_22330.
2-Oxoglutarate => Succinyl-CoA. 2 Reduced ferredoxin + Succinyl-CoA + CO2 + 2 H+ <=> 2 Oxidized ferredoxin + 2-Oxoglutarate + CoA (R01197, EC 1.2.7.11, 1.2.7.3). Catalysed by 2-oxoglutarate/2-oxoacid ferredoxin oxidoreductase subunit beta: RGF97_13000.
2-Oxoglutarate => Succinyl-CoA. 2-Oxoglutarate + CoA + NAD+ <=> Succinyl-CoA + CO2 + NADH + H+ (R08549, EC 1.2.1.105). Catalysed by dihydrolipoyl dehydrogenase: lpdA (RGF97_15920), lpdA (RGF97_25060).
2-Oxoadipate => Glutaryl-CoA. 2-Oxoadipate + CoA + NAD+ <=> Glutaryl-CoA + CO2 + NADH + H+ (R01933, EC 1.2.1.-). Catalysed by dihydrolipoyl dehydrogenase: lpdA.
Pyruvate => Acetyl-CoA. Pyruvate + CoA + NAD+ <=> Acetyl-CoA + CO2 + NADH + H+ (R00209, EC 1.2.1.104). Catalysed by pyruvate dehydrogenase E1 component subunit alpha: pdhA (RGF97_31555); pyruvate dehydrogenase E1 component subunit beta: RGF97_31550; pyruvate dehydrogenase E1 component: aceE (RGF97_23925); dihydrolipoyl dehydrogenase: lpdA; pyruvate dehydrogenase E2 component (dihydrolipoyllysine-residue acetyltransferase): RGF97_31545.
Pyruvate => Acetyl-CoA. 2 Reduced ferredoxin + Acetyl-CoA + CO2 + 2 H+ <=> 2 Oxidized ferredoxin + Pyruvate + CoA (R01196, EC 1.2.7.11). Catalysed by 2-oxoglutarate/2-oxoacid ferredoxin oxidoreductase subunit beta: RGF97_13000.
3-Methyl-2-oxobutanoic acid => 2-Methylpropanoyl-CoA. 3-Methyl-2-oxobutanoic acid + CoA + NAD+ <=> 2-Methylpropanoyl-CoA + CO2 + NADH + H+ (R01210, EC 1.2.1.25). Catalysed by 2-oxoisovalerate dehydrogenase E1 component subunit alpha: pdhA (RGF97_16570), pdhA (RGF97_16660); 2-oxoisovalerate dehydrogenase E1 component subunit beta: RGF97_16575, RGF97_16665; dihydrolipoyl dehydrogenase: lpdA; 2-oxoisovalerate dehydrogenase E2 component (dihydrolipoyl transacylase): RGF97_16670.
2-Oxobutanoate <=> (S)-2-Aminobutanoate. (S)-2-Aminobutanoate + 2-Oxoglutarate <=> 2-Oxobutanoate + L-Glutamate (R10991, EC 2.6.1.42). Catalysed by branched-chain amino acid aminotransferase: RGF97_08660, RGF97_28335.
(S)-3-Methyl-2-oxopentanoic acid => (S)-2-Methylbutanoyl-CoA. (S)-3-Methyl-2-oxopentanoic acid + CoA + NAD+ <=> (S)-2-Methylbutanoyl-CoA + CO2 + NADH + H+ (R03171, EC 1.2.1.25). Catalysed by 2-oxoisovalerate dehydrogenase E1 component subunit alpha: pdhA; 2-oxoisovalerate dehydrogenase E1 component subunit beta: RGF97_16575, RGF97_16665; dihydrolipoyl dehydrogenase: lpdA; 2-oxoisovalerate dehydrogenase E2 component (dihydrolipoyl transacylase): RGF97_16670.
Oxaloacetate <=> L-Aspartate. L-Aspartate + 2-Oxoglutarate <=> Oxaloacetate + L-Glutamate (R00355, EC 2.6.1.1). Catalysed by aspartate aminotransferase: RGF97_12825, RGF97_22330.
alpha-Isopropylmalate => (2R,3S)-3-Isopropylmalate. (2R,3S)-3-Isopropylmalate <=> alpha-Isopropylmalate (R10170, EC 4.2.1.33). Catalysed by 3-isopropylmalate/(R)-2-methylmalate dehydratase small subunit: leuD.
(2R,3S)-3-Isopropylmalate => 4-Methyl-2-oxopentanoate. (2R,3S)-3-Isopropylmalate + NAD+ <=> 4-Methyl-2-oxopentanoate + CO2 + NADH + H+ (R10052, EC 1.1.1.85). Catalysed by 3-isopropylmalate dehydrogenase: RGF97_08665.
4-Methyl-2-oxopentanoate <=> L-Leucine. L-Leucine + 2-Oxoglutarate <=> 4-Methyl-2-oxopentanoate + L-Glutamate (R01090, EC 2.6.1.42). Catalysed by branched-chain amino acid aminotransferase: RGF97_08660, RGF97_28335.
4-Methyl-2-oxopentanoate => 3-Methylbutanoyl-CoA. 4-Methyl-2-oxopentanoate + CoA + NAD+ <=> 3-Methylbutanoyl-CoA + CO2 + NADH + H+ (R01651, EC 1.2.1.25). Catalysed by 2-oxoisovalerate dehydrogenase E1 component subunit alpha: pdhA; 2-oxoisovalerate dehydrogenase E1 component subunit beta: RGF97_16575, RGF97_16665; dihydrolipoyl dehydrogenase: lpdA; 2-oxoisovalerate dehydrogenase E2 component (dihydrolipoyl transacylase): RGF97_16670.
Links 2-Oxo-5-methylthiopentanoic acid and Homomethionine. 2-Oxo-5-methylthiopentanoic acid + L-Amino acid <=> Homomethionine + 2-Oxo acid (R08622, EC 2.6.1.-). Catalysed by branched-chain amino acid aminotransferase: RGF97_08660, RGF97_28335.
Links 2-Oxo-6-methylthiohexanoic acid and Dihomomethionine. 2-Oxo-6-methylthiohexanoic acid + L-Amino acid <=> Dihomomethionine + 2-Oxo acid (R08626, EC 2.6.1.-). Catalysed by branched-chain amino acid aminotransferase: RGF97_08660, RGF97_28335.

## Modules complete in this genome
Citrate cycle, first carbon oxidation, oxaloacetate => 2-oxoglutarate (M00010)
Pyruvate oxidation, pyruvate => acetyl-CoA (M00307)
